One subsystem of model (cdalldorf/coralme), a genome-scale metabolic model of Pseudomonas aeruginosa PAO1: 29 reactions and 19 genes.
The model file names no subsystems; reactions are grouped by the subsystem or pathway that their identifiers have in BiGG, VMH, KEGG or MetaCyc, so a group may be only a fragment of its pathway.

1. Murein D,D-endopeptidase (murein3px4p) (periplasm), EC 3.4.16.4, 3.4.21.-
   H2O + Two disacharide linked murein units, tripeptide crosslinked tetrapeptide (A2pm->D-ala) (middle of chain) → Two linked disacharide tetrapeptide and tripeptide murein units (uncrosslinked, middle of chain)  (periplasm)
   Genes: PA3047 or pbpG [PA0869]

2. Murein lytic transglycosylase (murein4p3p) (periplasm), EC 3.2.1.-
   Two linked disacharide tetrapeptide and tripeptide murein units (uncrosslinked, middle of chain) → N-Acetyl-D-glucosamine(anhydrous)N-Acetylmuramyl-tripeptide + N-Acetyl-D-glucosamine(anhydrous)N-Acetylmuramyl-tetrapeptide  (periplasm)
   Genes: sltB1 [PA4001] or PA3764 or PA3020 or mltD [PA1812] or PA1222 or mltB1 [PA4444]

3. N-Acetyl-D-glucosamine(anhydrous)N-Acetylmuramyl-tripeptide amidase (periplasm), EC 3.5.1.28
   N-Acetyl-D-glucosamine(anhydrous)N-Acetylmuramyl-tripeptide + H2O → L-alanine-D-glutamate-meso-2,6-diaminoheptanedioate + N-Acetyl-D-glucosamine(anhydrous)N-Acetylmuramic acid  (periplasm)
   Genes: amiB [PA4947]

4. Tripeptide (LalaDgluMdap) transport via ABC system (periplasm)
   L-alanine-D-glutamate-meso-2,6-diaminoheptanedioate [periplasm] + ATP [cytosol] + H2O [cytosol] → L-alanine-D-glutamate-meso-2,6-diaminoheptanedioate [cytosol] + ADP [cytosol] + H+ [cytosol] + Phosphate [cytosol]
   Genes: PA1810 or PA1809 or PA1808 or PA1807

5. UDP-N-acetylmuramate:L-alanyl-gamma-D-glutamyl-meso-diaminopimelate ligase, EC 6.3.2.-
   L-alanine-D-glutamate-meso-2,6-diaminoheptanedioate + ATP + UDP-N-acetylmuramate → ADP + H+ + Phosphate + UDP-N-acetylmuramoyl-L-alanyl-D-gamma-glutamyl-meso-2,6-diaminopimelate  (cytosol)
   Genes: mpl [PA4020]

6. GlcNAc-anhMurNAc transport in via proton symport (periplasm)
   N-Acetyl-D-glucosamine(anhydrous)N-Acetylmuramic acid [periplasm] + H+ [periplasm] → N-Acetyl-D-glucosamine(anhydrous)N-Acetylmuramic acid [cytosol] + H+ [cytosol]
   Genes: ampG [PA4393]

7. N-Acetyl-D-glucosamine(anhydrous)N-Acetylmuramyl beta -1,4-N-acetylglucosaminidase, EC 3.2.1.52
   N-Acetyl-D-glucosamine(anhydrous)N-Acetylmuramic acid + H2O → N-Acetyl-D-glucosamine + 1,6-anhydrous-N-Acetylmuramate  (cytosol)
   Genes: nagZ [PA3005]

8. 1,6-anhydrous-N-Acetylmuramate kinase, EC 2.7.1.170
   1,6-anhydrous-N-Acetylmuramate + ATP + H2O → N-acetylmuramate 6-phosphate + ADP + H+  (cytosol)
   Genes: PA0666

9. GlcNAc-anhMurNAc tripeptide transport in via proton symport (periplasm)
   N-Acetyl-D-glucosamine(anhydrous)N-Acetylmuramyl-tripeptide [periplasm] + H+ [periplasm] → N-Acetyl-D-glucosamine(anhydrous)N-Acetylmuramyl-tripeptide [cytosol] + H+ [cytosol]
   Genes: ampG [PA4393]

10. N-Acetyl-D-glucosamine(anhydrous)N-Acetylmuramyl-tripeptide amidase
   N-Acetyl-D-glucosamine(anhydrous)N-Acetylmuramyl-tripeptide + H2O → L-alanine-D-glutamate-meso-2,6-diaminoheptanedioate + N-Acetyl-D-glucosamine(anhydrous)N-Acetylmuramic acid  (cytosol)
   Genes: ampD [PA4522]

11. N-Acetyl-D-glucosamine(anhydrous)N-Acetylmuramyl-tripeptide beta -1,4-N-acetylglucosaminidase, EC 3.2.1.52
   N-Acetyl-D-glucosamine(anhydrous)N-Acetylmuramyl-tripeptide + H2O → N-Acetyl-D-glucosamine + 1,6-anhydrous-N-Acetylmuramyl-tripeptide  (cytosol)
   Genes: nagZ [PA3005]

12. Anhydrous-N-Acetylmuramyl-tripeptide amidase
   1,6-anhydrous-N-Acetylmuramyl-tripeptide + H2O → L-alanine-D-glutamate-meso-2,6-diaminoheptanedioate + 1,6-anhydrous-N-Acetylmuramate  (cytosol)
   Genes: ampD [PA4522]

13. N-Acetyl-D-glucosamine(anhydrous)N-Acetylmuramyl-tetrapeptide amidase (periplasm), EC 3.5.1.28
   N-Acetyl-D-glucosamine(anhydrous)N-Acetylmuramyl-tetrapeptide + H2O → L-alanine-D-glutamate-meso-2,6-diaminoheptanedioate-D-alanine + N-Acetyl-D-glucosamine(anhydrous)N-Acetylmuramic acid  (periplasm)
   Genes: amiB [PA4947]

14. Tetrapeptide (LalaDgluMdapDala) transport via ABC system (periplasm)
   L-alanine-D-glutamate-meso-2,6-diaminoheptanedioate-D-alanine [periplasm] + ATP [cytosol] + H2O [cytosol] → L-alanine-D-glutamate-meso-2,6-diaminoheptanedioate-D-alanine [cytosol] + ADP [cytosol] + H+ [cytosol] + Phosphate [cytosol]
   Genes: PA1810 or PA1809 or PA1808 or PA1807

15. Tetrapeptide L,D-carboxypeptidase, EC 3.4.17.13
   L-alanine-D-glutamate-meso-2,6-diaminoheptanedioate-D-alanine + H2O → L-alanine-D-glutamate-meso-2,6-diaminoheptanedioate + D-Alanine  (cytosol)
   Genes: PA5198

16. UDP-N-acetylmuramate:L-alanyl-gamma-D-glutamyl-meso-diaminopimelate-D-alanine ligase, EC 6.3.2.-
   L-alanine-D-glutamate-meso-2,6-diaminoheptanedioate-D-alanine + ATP + UDP-N-acetylmuramate → ADP + H+ + Phosphate + UDP-N-acetylmuramoyl-L-alanyl-D-gamma-glutamyl-meso-2,6-diaminopimelate-D-alanine  (cytosol)
   Genes: mpl [PA4020]

17. UDP-N-acetylmuramoyl-L-alanyl-D-gamma-glutamyl-meso-2,6-diaminopimelate-D-alanine L,D-carboxypeptidase, EC 3.4.17.13
   H2O + UDP-N-acetylmuramoyl-L-alanyl-D-gamma-glutamyl-meso-2,6-diaminopimelate-D-alanine → D-Alanine + UDP-N-acetylmuramoyl-L-alanyl-D-gamma-glutamyl-meso-2,6-diaminopimelate  (cytosol)
   Genes: PA5198

18. GlcNAc-anhMurNAc tetrapeptide transport in via proton symport (periplasm)
   N-Acetyl-D-glucosamine(anhydrous)N-Acetylmuramyl-tetrapeptide [periplasm] + H+ [periplasm] → N-Acetyl-D-glucosamine(anhydrous)N-Acetylmuramyl-tetrapeptide [cytosol] + H+ [cytosol]
   Genes: ampG [PA4393]

19. N-Acetyl-D-glucosamine(anhydrous)N-Acetylmuramyl-tetrapeptide amidase
   N-Acetyl-D-glucosamine(anhydrous)N-Acetylmuramyl-tetrapeptide + H2O → L-alanine-D-glutamate-meso-2,6-diaminoheptanedioate-D-alanine + N-Acetyl-D-glucosamine(anhydrous)N-Acetylmuramic acid  (cytosol)
   Genes: ampD [PA4522]

20. N-Acetyl-D-glucosamine(anhydrous)N-Acetylmuramyl-tetrapeptide L,D-carboxypeptidase, EC 3.4.17.13
   N-Acetyl-D-glucosamine(anhydrous)N-Acetylmuramyl-tetrapeptide + H2O → D-Alanine + N-Acetyl-D-glucosamine(anhydrous)N-Acetylmuramyl-tripeptide  (cytosol)
   Genes: PA5198

21. N-Acetyl-D-glucosamine(anhydrous)N-Acetylmuramyl-tetrapeptide beta -1,4-N-acetylglucosaminidase, EC 3.2.1.52
   N-Acetyl-D-glucosamine(anhydrous)N-Acetylmuramyl-tetrapeptide + H2O → N-Acetyl-D-glucosamine + 1,6-anhydrous-N-Acetylmuramyl-tetrapeptide  (cytosol)
   Genes: nagZ [PA3005]

22. Anhydrous-N-Acetylmuramyl-tetrapeptide amidase
   1,6-anhydrous-N-Acetylmuramyl-tetrapeptide + H2O → L-alanine-D-glutamate-meso-2,6-diaminoheptanedioate-D-alanine + 1,6-anhydrous-N-Acetylmuramate  (cytosol)
   Genes: ampD [PA4522]

23. Anhydrous-N-Acetylmuramyl-tetrapeptide L,D-carboxypeptidase, EC 3.4.17.13
   1,6-anhydrous-N-Acetylmuramyl-tetrapeptide + H2O → D-Alanine + 1,6-anhydrous-N-Acetylmuramyl-tripeptide  (cytosol)
   Genes: PA5198

24. Murein D,D-endopeptidase (murein5px4p) (periplasm), EC 3.4.16.4, 3.4.21.-
   H2O + Two disacharide linked murein units, pentapeptide crosslinked tetrapeptide (A2pm->D-ala) (middle of chain) → Two linked disacharide pentapeptide and tetrapeptide murein units (uncrosslinked, middle of chain)  (periplasm)
   Genes: PA3047 or pbpG [PA0869]

25. Murein D,D-endopeptidase (murein4px4px4p) (periplasm), EC 3.4.16.4, 3.4.21.-
   H2O + Three disacharide linked murein units (tetrapeptide crosslinked tetrapeptide (A2pm->D-ala) & tetrapeptide corsslinked tetrapeptide (A2pm->D-ala)) (middle of chain) → Three disacharide linked murein units (tetrapeptide crosslinked tetrapeptide (A2pm->D-ala), one uncrosslinked tetrapaptide) (middle of chain)  (periplasm)
   Genes: PA3047 or pbpG [PA0869]

26. Murein lytic transglycosylase (murein4px4p4p) (periplasm), EC 3.2.1.-
   Three disacharide linked murein units (tetrapeptide crosslinked tetrapeptide (A2pm->D-ala), one uncrosslinked tetrapaptide) (middle of chain) → N-Acetyl-D-glucosamine(anhydrous)N-Acetylmuramyl-tetrapeptide + Two disacharide linked murein units, tetrapeptide corsslinked tetrapeptide (A2pm->D-ala) (middle of chain)  (periplasm)
   Genes: sltB1 [PA4001] or PA3764 or PA3020 or mltD [PA1812] or PA1222 or mltB1 [PA4444]

27. Murein D,D-endopeptidase (murein4px4p) (periplasm), EC 3.4.16.4, 3.4.21.-
   H2O + Two disacharide linked murein units, tetrapeptide corsslinked tetrapeptide (A2pm->D-ala) (middle of chain) → Two linked disacharide tetrapeptide murein units (uncrosslinked, middle of chain)  (periplasm)
   Genes: PA3047 or pbpG [PA0869]

28. Murein lytic transglycosylase (murein4p4p) (periplasm), EC 3.2.1.-
   Two linked disacharide tetrapeptide murein units (uncrosslinked, middle of chain) → 2 N-Acetyl-D-glucosamine(anhydrous)N-Acetylmuramyl-tetrapeptide  (periplasm)
   Genes: sltB1 [PA4001] or PA3764 or PA3020 or mltD [PA1812] or PA1222 or mltB1 [PA4444]

29. Murein lytic transglycosylase (murein3p3p) (periplasm), EC 3.2.1.-
   Two linked disacharide tripeptide murein units (uncrosslinked, middle of chain) → 2 N-Acetyl-D-glucosamine(anhydrous)N-Acetylmuramyl-tripeptide  (periplasm)
   Genes: sltB1 [PA4001] or PA3764 or PA3020 or mltD [PA1812] or PA1222 or mltB1 [PA4444]

Genes: PA1810, PA1809, PA1808, PA1807, PA5198, ampD, amiB, nagZ, ampG, PA0666, PA3047, pbpG, sltB1, PA3764, PA3020, mltD, PA1222, mltB1, mpl

Subsystem: Murein Recycling